Cell Envelope Biosynthesis in an organism or community that the file does not name
Subsystem of Methylacidiphylum fumariolicum Pic - GEMv1.0.2 (asaldivar93/teaching_m_models), a genome-scale metabolic model of an organism or community that the file does not name. It holds 55 reactions and 20 genes.
The model file names no subsystems; reactions are grouped by the subsystem or pathway that their identifiers have in BiGG, VMH, KEGG or MetaCyc, so a group may be only a fragment of its pathway.

- dTDP-alpha-D-glucose <-> dTDP-4-dehydro-6-deoxy-alpha-D-glucopyranose + H2O in the cytosol. DTDPglucose 4,6-dehydratase (EC 4.2.1.46), encoded by rfbB [KZZ20_RS00020].
- alpha-D-glucopyranose 1-phosphate + H+ + UTP <-> UDP-alpha-D-glucose + diphosphate in the cytosol. UTP-glucose-1-phosphate uridylyltransferase (irreversible) (EC 2.7.7.64, 2.7.7.9), no gene assigned.
- 1D-myo-inositol 1-monophosphate + H2O <-> myo-inositol + phosphate in the cytosol. Myo-inositol 1-phosphatase (EC 3.1.3.25), encoded by KZZ20_RS05045.
- a (2E)-dodec-2-enoyl-[acp] + NADH + H+ <-> a dodecanoyl-[acp] + NAD+ in the cytosol. Enoyl-[acyl-carrier-protein] reductase (NADH) (n-C12:0) (EC 1.3.1.9), encoded by KZZ20_RS07920.
- a dodecanoyl-[acp] + a malonyl-[acp] + H+ -> a soluble [acyl-carrier protein] + CO2 + a 3-oxotetradecanoyl-[acp] in the cytosol. 3-oxoacyl-[acyl-carrier-protein] synthase (n-C14:0) (EC 2.3.1.179, 2.3.1.41), encoded by fabF [KZZ20_RS06360].
- NADPH + H+ + a 3-oxotetradecanoyl-[acp] -> NADP+ + a (3R)-3-hydroxytetradecanoyl-[acp] in the cytosol. 3-oxoacyl-[acyl-carrier-protein] reductase (n-C14:0) (EC 1.1.1.100), encoded by KZZ20_RS06370 or KZZ20_RS08415.
- a (3R)-3-hydroxytetradecanoyl-[acp] -> a (2E)-tetradec-2-enoyl-[acp] + H2O in the cytosol. 3-hydroxyacyl-[acyl-carrier-protein] dehydratase (n-C14:0) (EC 4.2.1.59), encoded by KZZ20_RS04555.
- a butanoyl-[acp] + a malonyl-[acp] + H+ <-> a soluble [acyl-carrier protein] + CO2 + a 3-oxohexanoyl-[acp] in the cytosol. 3-oxoacyl-[acyl-carrier-protein] synthase (n-C6:0) (EC 2.3.1.179, 2.3.1.41), encoded by fabF [KZZ20_RS06360].
- a malonyl-[acp] + an octanoyl-[acp] + H+ <-> a soluble [acyl-carrier protein] + CO2 + a 3-oxodecanoyl-[acp] in the cytosol. 3-oxoacyl-[acyl-carrier-protein] synthase (n-C10:0) (EC 2.3.1.179, 2.3.1.41), encoded by fabF [KZZ20_RS06360].
- NADPH + H+ + a 3-oxodecanoyl-[acp] <-> a (3R)-3-hydroxydecanoyl-[acp] + NADP+ in the cytosol. 3-oxoacyl-[acyl-carrier-protein] reductase (n-C10:0) (EC 1.1.1.100), encoded by KZZ20_RS06370 or KZZ20_RS08415.
- a (3R)-3-hydroxydecanoyl-[acp] -> a (2E)-dec-2-enoyl-[acp] + H2O in the cytosol. 3-hydroxyacyl-[acyl-carrier-protein] dehydratase (n-C10:0) (EC 4.2.1.59), encoded by KZZ20_RS04555.
- NADH + H+ + a (2E)-dec-2-enoyl-[acp] <-> a decanoyl-[acyl-carrier protein] + NAD+ in the cytosol. Enoyl-[acyl-carrier-protein] reductase (NADH) (n-C10:0) (EC 1.3.1.9), encoded by KZZ20_RS07920.
- a decanoyl-[acyl-carrier protein] + a malonyl-[acp] + H+ -> a soluble [acyl-carrier protein] + CO2 + a 3-oxododecanoyl-[acp] in the cytosol. 3-oxoacyl-[acyl-carrier-protein] synthase (n-C12:0) (EC 2.3.1.179, 2.3.1.41), encoded by fabF [KZZ20_RS06360].
- NADPH + H+ + a 3-oxododecanoyl-[acp] <-> NADP+ + a (3R)-3-hydroxydodecanoyl-[acp] in the cytosol. 3-oxoacyl-[acyl-carrier-protein] reductase (n-C12:0) (EC 1.1.1.100), encoded by KZZ20_RS06370 or KZZ20_RS08415.
- a malonyl-[acp] + H+ + a palmitoyl-[acp] <-> a soluble [acyl-carrier protein] + CO2 + a 3-oxooctadecanoyl-[acp] in the cytosol. 3-oxoacyl-[acyl-carrier-protein] synthase (n-C18:0) (EC 2.3.1.41), encoded by fabF [KZZ20_RS06360].
- NADPH + H+ + a 3-oxooctadecanoyl-[acp] <-> NADP+ + a (3R)-3-hydroxyoctadecanoyl-[acp] in the cytosol. 3-oxoacyl-[acyl-carrier-protein] reductase (n-C18:0) (EC 1.1.1.100), encoded by KZZ20_RS06370.
- a (3R)-3-hydroxyoctadecanoyl-[acp] <-> a (2E)-octadec-2-enoyl-[acp] + H2O in the cytosol. 3-hydroxyacyl-[acyl-carrier-protein] dehydratase (n-C18:0) (EC 4.2.1.59), encoded by KZZ20_RS04555.
- NADPH + a (2E)-octadec-2-enoyl-[acp] + H+ -> NADP+ + a stearoyl-[acp] in the cytosol. Enoyl-[acyl-carrier-protein] reductase (NADPH) (n-C18:0) (EC 1.3.1.104), encoded by KZZ20_RS07920.
- NADH + a (2E)-octadec-2-enoyl-[acp] + H+ -> NAD+ + a stearoyl-[acp] in the cytosol. Enoyl-[acyl-carrier-protein] reductase (NADH) (n-C18:0) (EC 1.3.1.9), encoded by KZZ20_RS07920.
- a hexanoyl-[acp] + a malonyl-[acp] + H+ <-> a soluble [acyl-carrier protein] + CO2 + a 3-oxooctanoyl-[acp] in the cytosol. 3-oxoacyl-[acyl-carrier-protein] synthase (n-C8:0) (EC 2.3.1.179, 2.3.1.41), encoded by fabF [KZZ20_RS06360].
- NADPH + H+ + a 3-oxooctanoyl-[acp] <-> NADP+ + a (3R)-3-hydroxyoctanoyl-[acp] in the cytosol. 3-oxoacyl-[acyl-carrier-protein] reductase (n-C8:0) (EC 1.1.1.100), encoded by KZZ20_RS06370 or KZZ20_RS08415.
- a (3R)-3-hydroxyoctanoyl-[acp] <-> H2O + a (2E)-oct-2-enoyl-[acp] in the cytosol. 3-hydroxyacyl-[acyl-carrier-protein] dehydratase (n-C8:0) (EC 4.2.1.59), encoded by KZZ20_RS04555.
- NADPH + H+ + a (2E)-oct-2-enoyl-[acp] -> NADP+ + an octanoyl-[acp] in the cytosol. Enoyl-[acyl-carrier-protein] reductase (NADPH) (n-C8:0) (EC 1.3.1.10, 1.3.1.39), encoded by KZZ20_RS07920.
- NADH + H+ + a (2E)-oct-2-enoyl-[acp] -> NAD+ + an octanoyl-[acp] in the cytosol. Enoyl-[acyl-carrier-protein] reductase (NADH) (n-C8:0) (EC 1.3.1.9), encoded by KZZ20_RS07920.
- a myristoyl-[acp] + H2O <-> a soluble [acyl-carrier protein] + tetradecanoate + H+ in the cytosol. Fatty-acyl-ACP hydrolase (EC 3.1.2.14), no gene assigned.
- NADPH + H+ + a 3-oxohexanoyl-[acp] <-> NADP+ + a (3R)-3-hydroxyhexanoyl-[acp] in the cytosol. 3-oxoacyl-[acyl-carrier-protein] reductase (n-C6:0) (EC 1.1.1.100), encoded by KZZ20_RS06370 or KZZ20_RS08415.
- a (3R)-3-hydroxyhexanoyl-[acp] <-> a (2E)-hex-2-enoyl-[acp] + H2O in the cytosol. 3-hydroxyacyl-[acyl-carrier-protein] dehydratase (n-C6:0) (EC 4.2.1.59), encoded by KZZ20_RS04555.
- a (2E)-hex-2-enoyl-[acp] + NADH + H+ -> a hexanoyl-[acp] + NAD+ in the cytosol. Enoyl-[acyl-carrier-protein] reductase (NADH) (n-C6:0) (EC 1.3.1.9), encoded by KZZ20_RS07920.
- a (2E)-hex-2-enoyl-[acp] + NADPH + H+ -> a hexanoyl-[acp] + NADP+ in the cytosol. Enoyl-[acyl-carrier-protein] reductase (NADPH) (n-C6:0) (EC 1.3.1.10, 1.3.1.39), encoded by KZZ20_RS07920.
- a malonyl-[acp] + a myristoyl-[acp] + H+ -> a soluble [acyl-carrier protein] + CO2 + a 3-oxohexadecanoyl-[acp] in the cytosol. 3-oxoacyl-[acyl-carrier-protein] synthase (n-C16:0) (EC 2.3.1.179, 2.3.1.41), encoded by fabF [KZZ20_RS06360].
- NADPH + H+ + a 3-oxohexadecanoyl-[acp] -> NADP+ + a (3R)-3-hydroxyhexadecanoyl-[acp] in the cytosol. 3-oxoacyl-[acyl-carrier-protein] reductase (n-C16:0) (EC 1.1.1.100), encoded by KZZ20_RS06370 or KZZ20_RS08415.
- a (3R)-3-hydroxyhexadecanoyl-[acp] -> H2O + a (2E)-hexadec-2-enoyl-[acp] in the cytosol. 3-hydroxyacyl-[acyl-carrier-protein] dehydratase (n-C16:0) (EC 4.2.1.59), encoded by KZZ20_RS04555.
- NADH + H+ + a (2E)-hexadec-2-enoyl-[acp] -> NAD+ + a palmitoyl-[acp] in the cytosol. Enoyl-[acyl-carrier-protein] reductase (NADH) (n-C16:0) (EC 1.3.1.9), encoded by KZZ20_RS07920.
- a palmitoyl-[acp] + H2O -> a soluble [acyl-carrier protein] + palmitate + H+ in the cytosol. Fatty-acyl-ACP hydrolase (EC 3.1.2.14), no gene assigned.
- GDP-alpha-D-mannose <-> GDP-4-dehydro-alpha-D-rhamnose + H2O in the cytosol. GDP-D-mannose dehydratase (EC 4.2.1.47), encoded by KZZ20_RS05990.
- beta-D-fructofuranose 6-phosphate + L-glutamine <-> D-glucosamine 6-phosphate + L-glutamate in the cytosol. Glutamine-fructose-6-phosphate transaminase (EC 2.6.1.16), encoded by glmS [KZZ20_RS00680].
- D-glucosamine 6-phosphate <-> alpha-D-glucosamine 1-phosphate in the cytosol. Phosphoglucosamine mutase (EC 5.4.2.10), encoded by glmM [KZZ20_RS05720].
- acetyl-CoA + alpha-D-glucosamine 1-phosphate -> CoA + N-acetyl-alpha-D-glucosamine 1-phosphate + H+ in the cytosol. Glucosamine-1-phosphate N-acetyltransferase (EC 2.3.1.157), no gene assigned.
- N-acetyl-alpha-D-glucosamine 1-phosphate + H+ + UTP -> diphosphate + UDP-N-acetyl-alpha-D-glucosamine in the cytosol. UDP-N-acetylglucosamine diphosphorylase (EC 2.7.7.23), encoded by KZZ20_RS08850.
- phosphoenolpyruvate + UDP-N-acetyl-alpha-D-glucosamine <-> phosphate + UDP-N-acetyl-alpha-D-glucosamine-enolpyruvate in the cytosol. UDP-N-acetylglucosamine 1-carboxyvinyltransferase (EC 2.5.1.7), encoded by murA [KZZ20_RS06340].
- NADPH + H+ + UDP-N-acetyl-alpha-D-glucosamine-enolpyruvate -> NADP+ + UDP-N-acetyl-alpha-D-muramate in the cytosol. UDP-N-acetylenolpyruvoylglucosamine reductase (EC 1.3.1.98), encoded by murC [KZZ20_RS09200].
- ATP + L-alanine + UDP-N-acetyl-alpha-D-muramate <-> ADP + UDP-N-acetyl-alpha-D-muramoyl-L-alanine + H+ + phosphate in the cytosol. UDP-N-acetylmuramoyl-L-alanine synthetase (EC 6.3.2.8), encoded by murC [KZZ20_RS09200].
- ATP + UDP-N-acetyl-alpha-D-muramoyl-L-alanine + D-glutamate <-> ADP + H+ + phosphate + UDP-N-acetyl-alpha-D-muramoyl-L-alanyl-D-glutamate in the cytosol. UDP-N-acetylmuramoyl-L-alanyl-D-glutamate synthetase (EC 6.3.2.9), encoded by murD [KZZ20_RS00300].
- undecaprenyldiphospho-N-acetylmuramoyl-L-alanyl-gamma-D-glutamyl-meso-2,6-diaminopimeloyl-D-alanyl-D-alanine + UDP-N-acetyl-alpha-D-glucosamine <-> ditrans,octacis-undecaprenyldiphospho-[(N-acetyl-beta-D-glucosaminyl)-(1,4)-]-N-acetyl-alpha-D-muramoyl-L-alanyl-gamma-D-glutamyl-meso-2,6-diaminopimeloyl-D-alanyl-D-alanine + H+ + UDP in the cytosol. UDP-N-acetylglucosamine-N-acetylmuramyl-(pentapeptide)pyrophosphoryl-undecaprenol N-acetylglucosamine transferase (EC 2.4.1.227), encoded by KZZ20_RS03625 or murG [KZZ20_RS09195].
- L-glutamate <-> D-glutamate in the cytosol. Glutamate racemase (EC 5.1.1.3), no gene assigned.
- a (2E)-but-2-enoyl-[acp] + NADPH + H+ -> a butanoyl-[acp] + NADP+ in the cytosol. Enoyl-[acyl-carrier-protein] reductase (NADPH) (n-C4:0) (EC 1.3.1.10, 1.3.1.39), encoded by KZZ20_RS07920.
- an acetoacetyl-[acp] + NADPH + H+ <-> a (3R)-3-hydroxybutanoyl-[acp] + NADP+ in the cytosol. 3-oxoacyl-[acyl-carrier-protein] reductase (n-C4:0) (EC 1.1.1.100), encoded by KZZ20_RS06370 or KZZ20_RS08415.
- palmitoyl-CoA + H2O -> CoA + palmitate + H+ in the cytosol. Fatty-acid-CoA thioesterase (hexadecanoate) (EC 3.1.2.2), encoded by KZZ20_RS01735.
- oleoyl-CoA + H2O <-> CoA + oleate + H+ in the cytosol. Fatty-acid-CoA thioesterase (octadecenoate) (EC 3.1.2.2), encoded by KZZ20_RS01735.
- stearoyl-CoA + H2O -> CoA + H+ + stearate in the cytosol. Fatty-acid-CoA thioesterase (octadecanoate) (EC 3.1.2.2), encoded by KZZ20_RS01735.
- a (2E)-but-2-enoyl-[acp] + NADH + H+ -> a butanoyl-[acp] + NAD+ in the cytosol. Enoyl-[acyl-carrier-protein] reductase (NADH) (n-C4:0) (EC 1.3.1.9), encoded by KZZ20_RS07920.
- ATP + 2 D-alanine -> ADP + D-alanyl-D-alanine + H+ + phosphate in the cytosol. D-alanine-D-alanine ligase (reversible) (EC 6.3.2.4), encoded by KZZ20_RS09205.
- ATP + D-alanyl-D-alanine + UDP-N-acetyl-alpha-D-muramoyl-L-alanyl-gamma-D-glutamyl-meso-2,6-diaminopimelate -> ADP + UDP-N-acetyl-alpha-D-muramoyl-L-alanyl-gamma-D-glutamyl-meso-2,6-diaminopimeloyl-D-alanyl-D-alanine + H+ + phosphate in the cytosol. UDP-N-acetylmuramoyl-L-alanyl-D-glutamyl-meso-2,6-diaminopimeloyl-D-alanyl-D-alanine synthetase (EC 6.3.2.10), encoded by KZZ20_RS09175.
- ATP + CoA + laurate -> AMP + lauroyl-CoA + diphosphate in the cytosol. Fatty-acid-CoA ligase (dodecanoate transport via vectoral Co-A coupling) (EC 6.2.1.3), encoded by acs [KZZ20_RS00640].
- lauroyl-CoA + H2O -> CoA + laurate + H+ in the cytosol. Fatty-acid-CoA thioesterase (dodecanoate) (EC 3.1.2.2), encoded by KZZ20_RS01735.

Genes: fabF, rfbB, glmM, murC, KZZ20_RS07920, KZZ20_RS05045, acs, KZZ20_RS04555, KZZ20_RS06370, KZZ20_RS08415, KZZ20_RS09175, KZZ20_RS05990, glmS, murA, KZZ20_RS01735, murD, KZZ20_RS08850, KZZ20_RS03625, murG, KZZ20_RS09205